iJN1463_irrev (pnnl/ChatGEM): Histidine metabolism
Organism: Pseudomonas putida KT2440
18 reactions and 18 genes.
The model file names no subsystems; reactions are grouped by the subsystem or pathway that their identifiers have in BiGG, VMH, KEGG or MetaCyc, so a group may be only a fragment of its pathway.

1. ATP phosphoribosyltransferase, EC 2.4.2.17
   ATP + 5-Phospho-alpha-D-ribose 1-diphosphate => Diphosphate + 1-(5-Phosphoribosyl)-ATP  (cytosol)
   Genes: hisG [PP_0965] and hisZ [PP_4890]

2. Phosphoribosyl-ATP pyrophosphatase, EC 3.6.1.31
   H2O + 1-(5-Phosphoribosyl)-ATP => H+ + Diphosphate + 1-(5-Phosphoribosyl)-AMP  (cytosol)
   Genes: hisE [PP_5015]

3. Phosphoribosyl-AMP cyclohydrolase, EC 3.5.4.19
   H2O + 1-(5-Phosphoribosyl)-AMP => 1-(5-Phosphoribosyl)-5-[(5-phosphoribosylamino)methylideneamino]imidazole-4-carboxamide  (cytosol)
   Genes: hisI [PP_5014]

4. 1-(5-phosphoribosyl)-5-[(5-phosphoribosylamino)methylideneamino)imidazole-4-carboxamide isomerase, EC 5.3.1.16
   1-(5-Phosphoribosyl)-5-[(5-phosphoribosylamino)methylideneamino]imidazole-4-carboxamide => 5-[(5-phospho-1-deoxyribulos-1-ylamino)methylideneamino]-1-(5-phosphoribosyl)imidazole-4-carboxamide  (cytosol)
   Genes: hisA [PP_0292] or hisF [PP_0293]

5. Imidazole-glycerol-3-phosphate synthase, EC 4.1.3.-, 2.4.2.-
   L-Glutamine + 5-[(5-phospho-1-deoxyribulos-1-ylamino)methylideneamino]-1-(5-phosphoribosyl)imidazole-4-carboxamide => 5-Amino-1-(5-Phospho-D-ribosyl)imidazole-4-carboxamide + D-erythro-1-(Imidazol-4-yl)glycerol 3-phosphate + L-Glutamate + H+  (cytosol)
   Genes: hisF [PP_0293] and hisH [PP_0290]

6. Imidazoleglycerol-phosphate dehydratase, EC 4.2.1.19
   D-erythro-1-(Imidazol-4-yl)glycerol 3-phosphate => H2O + 3-(Imidazol-4-yl)-2-oxopropyl phosphate  (cytosol)
   Genes: hisB [PP_0289]

7. Histidinol-phosphate transaminase, EC 2.6.1.9
   L-Glutamate + 3-(Imidazol-4-yl)-2-oxopropyl phosphate => 2-Oxoglutarate + L-Histidinol phosphate  (cytosol)
   Genes: hisC [PP_0967]

8. Histidinol-phosphatase, EC 3.1.3.15
   H2O + L-Histidinol phosphate => L-Histidinol + Phosphate  (cytosol)
   Genes: gmhB [PP_0059]

9. Histidinol dehydrogenase, EC 1.1.1.23
   H2O + L-Histidinol + 2 NAD+ => 3 H+ + L-Histidine + 2 NADH  (cytosol)
   Genes: hisD [PP_0966]

10. Histidase r, EC 4.3.1.3
   L-Histidine => Ammonium + Urocanate  (cytosol)
   Genes: hutH [PP_5032]

11. Urocanase, EC 4.2.1.49
   H2O + Urocanate => 4-Imidazolone-5-propanoate  (cytosol)
   Genes: hutU [PP_5033]

12. Imidazolonepropionase, EC 3.5.2.7
   4-Imidazolone-5-propanoate + H2O => N-Formimidoyl-L-glutamate + H+  (cytosol)
   Genes: hutI [PP_5030]

13. N formimino L glutamate inimohydrolase
   N-Formimidoyl-L-glutamate + H2O + H+ => N-Formyl-L-glutamate + Ammonium  (cytosol)
   Genes: hutF [PP_5036]

14. N Formyl L glutamate amidohydrolase
   N-Formyl-L-glutamate + H2O => Formate + L-Glutamate  (cytosol)
   Genes: hutG [PP_5029]

15. Histidinol dehydrogenase, cytosol, EC 1.1.1.23
   H2O + L-Histidinol + 2 NAD+ => 4 H+ + L-Histidine + 2 NADH  (cytosol)
   Genes: hisD [PP_0966]

16. 1-(5-phosphoribosyl)-5-[(5-phosphoribosylamino)methylideneamino)imidazole-4-carboxamide isomerase (rev), EC 5.3.1.16
   5-[(5-phospho-1-deoxyribulos-1-ylamino)methylideneamino]-1-(5-phosphoribosyl)imidazole-4-carboxamide => 1-(5-Phosphoribosyl)-5-[(5-phosphoribosylamino)methylideneamino]imidazole-4-carboxamide  (cytosol)
   Genes: hisA [PP_0292]

17. Phosphoribosyl-AMP cyclohydrolase, EC 3.5.4.19
   H2O + 1-(5-Phosphoribosyl)-AMP => 1-(5-Phosphoribosyl)-5-[(5-phosphoribosylamino)methylideneamino]imidazole-4-carboxamide  (cytosol)
   Genes: PP_3320 or hisI [PP_5014]

18. Phosphoribosylpyrophosphate synthetase (rev), EC 2.7.6.1
   AMP + H+ + 5-Phospho-alpha-D-ribose 1-diphosphate => ATP + Alpha-D-Ribose 5-phosphate  (cytosol)
   Genes: prs [PP_0722]

Genes: hutF, hutH, hisD, gmhB, hisC, hisF, hisH, hisB, hutI, hutG, hisI, hisE, hutU, hisA, PP_3320, hisG, hisZ, prs